One subsystem of Lactobacillus rhamnosus strain Lrh17 (Tjmoutinho/Lactobacillus), a genome-scale metabolic model of Lacticaseibacillus rhamnosus: 3 reactions and 2 genes.
The model file names no subsystems; reactions are grouped by the subsystem or pathway that their identifiers have in BiGG, VMH, KEGG or MetaCyc, so a group may be only a fragment of its pathway.

- ATP + Riboflavin ⇌ ADP + FMN + H+ in the cytosol. ATP:riboflavin 5'-phosphotransferase (EC 2.7.1.26), encoded by 47715_._165_._peg_._1611 and 47715_._165_._peg_._1611.
- ATP + FMN → PPi + FAD in the cytosol. ATP:FMN adenylyltransferase (EC 2.7.7.2), encoded by 47715_._165_._peg_._1611 and 47715_._165_._peg_._1611.
- H2O + H+ + 2,5-Diamino-6-(5'-phosphoribosylamino)-4-pyrimidineone → NH3 + 5-Amino-6--5-phosphoribosylaminouracil in the cytosol. 2,5-Diamino-6-hydroxy-4-(5-phosphoribosylamino)-pyrimidine 2-aminohydrolase (EC 3.5.4.26), encoded by 47715_._165_._peg_._1769.

Subsystem: Riboflavin metabolism